Folate Metabolism in Flaviflexus massiliensis SIT4
Subsystem of EMBL GEMs Flaviflexus massiliensis SIT4, a genome-scale metabolic model of Flaviflexus massiliensis SIT4. It holds 13 reactions and 8 genes.
The model file names no subsystems; reactions are grouped by the subsystem or pathway that their identifiers have in BiGG, VMH, KEGG or MetaCyc, so a group may be only a fragment of its pathway.

- Glycolaldehyde + H2O + NAD+ → Glycolate + 2 H+ + NADH in the cytosol. Glycolaldehyde dehydrogenase (EC 1.2.1.21), no gene assigned.
- ATP + 2 Amino 4 hydroxy 6 hydroxymethyl 7 8 dihydropteridine → AMP + H+ + 2 Amino 4 hydroxy 6 hydroxymethyl 7 8 dihydropteridine diphosphate in the cytosol. 2-amino-4-hydroxy-6-hydroxymethyldihydropteridine diphosphokinase, encoded by WP_082418219.1.
- 4-Aminobenzoate + 2 Amino 4 hydroxy 6 hydroxymethyl 7 8 dihydropteridine diphosphate → Dihydropteroate + Diphosphate in the cytosol. Dihydropteroate synthase (EC 2.5.1.15), encoded by WP_054952607.1.
- 7,8-Dihydrofolate + NADP+ ⇌ NADPH + Folate in the cytosol. Dihydrofolate reductase, encoded by WP_054952434.1.
- NADPH + Folate → 7,8-Dihydrofolate + NADP+ in the cytosol. Folate reductase (EC 1.5.1.3), encoded by WP_000777555.1 or WP_054952434.1.
- 10-Formyltetrahydrofolate + H2O → Formate + H+ + 5,6,7,8-Tetrahydrofolate in the cytosol. Formyltetrahydrofolate deformylase (EC 3.5.1.10), encoded by WP_054952136.1.
- Glycine + NAD+ + 5,6,7,8-Tetrahydrofolate → CO2 + 5,10-Methylenetetrahydrofolate + NADH + Ammonium in the cytosol. Glycine Cleavage System (EC 2.1.2.10), encoded by WP_054953530.1.
- 5,10-Methylenetetrahydrofolate + NADP+ ⇌ 5,10-Methenyltetrahydrofolate + NADPH in the cytosol. Methylenetetrahydrofolate dehydrogenase (NADP) (EC 1.5.1.5), encoded by WP_054952138.1.
- H2O + 5,10-Methenyltetrahydrofolate ⇌ 10-Formyltetrahydrofolate + H+ in the cytosol. Methenyltetrahydrofolate cyclohydrolase (EC 3.5.4.9), encoded by WP_054952138.1.
- 5,10-Methylenetetrahydrofolate + NAD+ → 5,10-Methenyltetrahydrofolate + NADH in the cytosol. Methylenetetrahydrofolate dehydrogenase  NAD (EC 1.5.1.15), encoded by WP_054952138.1.
- 2 H+ + 5,10-Methylenetetrahydrofolate + NADH → 5-Methyltetrahydrofolate + NAD+ in the cytosol. 5,10-methylenetetrahydrofolate reductase (NADH) (EC 1.5.1.20), encoded by WP_054952725.1.
- H+ + 5,10-Methylenetetrahydrofolate + NADH → 5-Methyltetrahydrofolate + NAD+ in the cytosol. 5,10-methylenetetrahydrofolate reductase (NADH) (EC 1.5.1.20), encoded by WP_054952725.1.
- 2 H+ + 5,10-Methylenetetrahydrofolate + NADPH → 5-Methyltetrahydrofolate + NADP+ in the cytosol. 5 10 methylenetetrahydrofolatereductase  NADPH (EC 1.5.1.20), encoded by WP_054952725.1.